# Metabolic pathways - Aspergillus niger (black aspergilli) (part 1 of 7)
KEGG pathway ang01100
Organism: Aspergillus niger (black aspergilli) (Eukaryotes > Fungi > Ascomycetes > Eurotiomycetes)
Projected from a reference pathway through KEGG orthologs, so not all of it need apply to this organism.
Only part of this genome's gene assignments is listed here.
Class: Pathway map

Fatty acid biosynthesis, elongation (module M00083, complete in this genome)
(1) Acetyl-[acyl-carrier protein] + Malonyl-[acyl-carrier protein] <=> Acetoacetyl-[acp]. Acetyl-[acyl-carrier protein] + Malonyl-[acyl-carrier protein] <=> Acetoacetyl-[acp] + CO2 + Acyl-carrier protein (R04355, EC 2.3.1.179, 2.3.1.86). Catalysed by fatty acid synthase subunit alpha, fungi type: An01g00060, An08g10930, An12g01980; 3-oxoacyl-[acyl-carrier-protein] synthase II: An02g14220.
(2) Acetoacetyl-[acp] <=> (3R)-3-Hydroxybutanoyl-[acyl-carrier protein]. (3R)-3-Hydroxybutanoyl-[acyl-carrier protein] + NADP+ <=> Acetoacetyl-[acp] + NADPH + H+ (R04533, EC 1.1.1.100, 2.3.1.86). Catalysed by 3-oxoacyl-[acyl-carrier protein] reductase: An03g02840, An07g01830, An12g05100, An16g04520; fatty acid synthase subunit alpha, fungi type: An01g00060, An08g10930, An12g01980.
(3) (3R)-3-Hydroxybutanoyl-[acyl-carrier protein] <=> But-2-enoyl-[acyl-carrier protein]. (3R)-3-Hydroxybutanoyl-[acyl-carrier protein] <=> But-2-enoyl-[acyl-carrier protein] + H2O (R04428, EC 2.3.1.86). Catalysed by fatty acid synthase subunit beta, fungi type: An08g10860, An09g01740, An12g01990.
(4) But-2-enoyl-[acyl-carrier protein] <=> Butyryl-[acp]. Butyryl-[acp] + NADP+ <=> But-2-enoyl-[acyl-carrier protein] + NADPH + H+ (R04430, EC 2.3.1.86, 1.3.1.-). Catalysed by fatty acid synthase subunit beta, fungi type: An08g10860, An09g01740, An12g01990; mitochondrial enoyl-[acyl-carrier protein] reductase / trans-2-enoyl-CoA reductase: An01g00120.
(5) Butyryl-[acp] + Malonyl-[acyl-carrier protein] <=> 3-Oxohexanoyl-[acp]. Butyryl-[acp] + Malonyl-[acyl-carrier protein] <=> 3-Oxohexanoyl-[acp] + CO2 + Acyl-carrier protein (R04952, EC 2.3.1.179, 2.3.1.86). Catalysed by fatty acid synthase subunit alpha, fungi type: An01g00060, An08g10930, An12g01980; 3-oxoacyl-[acyl-carrier-protein] synthase II: An02g14220.
(6) 3-Oxohexanoyl-[acp] <=> (3R)-3-Hydroxyhexanoyl-[acyl-carrier protein]. (3R)-3-Hydroxyhexanoyl-[acyl-carrier protein] + NADP+ <=> 3-Oxohexanoyl-[acp] + NADPH + H+ (R04953, EC 1.1.1.100, 2.3.1.86). Catalysed by 3-oxoacyl-[acyl-carrier protein] reductase: An03g02840, An07g01830, An12g05100, An16g04520; fatty acid synthase subunit alpha, fungi type: An01g00060, An08g10930, An12g01980.
(7) (3R)-3-Hydroxyhexanoyl-[acyl-carrier protein] <=> trans-Hex-2-enoyl-[acp]. (3R)-3-Hydroxyhexanoyl-[acyl-carrier protein] <=> trans-Hex-2-enoyl-[acp] + H2O (R04954, EC 2.3.1.86). Catalysed by fatty acid synthase subunit beta, fungi type: An08g10860, An09g01740, An12g01990.
(8) trans-Hex-2-enoyl-[acp] <=> Hexanoyl-[acp]. Hexanoyl-[acp] + NADP+ <=> trans-Hex-2-enoyl-[acp] + NADPH + H+ (R04956, EC 2.3.1.86, 1.3.1.-). Catalysed by fatty acid synthase subunit beta, fungi type: An08g10860, An09g01740, An12g01990; mitochondrial enoyl-[acyl-carrier protein] reductase / trans-2-enoyl-CoA reductase: An01g00120.
(9) Hexanoyl-[acp] + Malonyl-[acyl-carrier protein] <=> 3-Oxooctanoyl-[acp]. Hexanoyl-[acp] + Malonyl-[acyl-carrier protein] <=> 3-Oxooctanoyl-[acp] + CO2 + Acyl-carrier protein (R04957, EC 2.3.1.179, 2.3.1.86). Catalysed by fatty acid synthase subunit alpha, fungi type: An01g00060, An08g10930, An12g01980; 3-oxoacyl-[acyl-carrier-protein] synthase II: An02g14220.
(10) 3-Oxooctanoyl-[acp] <=> (3R)-3-Hydroxyoctanoyl-[acyl-carrier protein]. (3R)-3-Hydroxyoctanoyl-[acyl-carrier protein] + NADP+ <=> 3-Oxooctanoyl-[acp] + NADPH + H+ (R04536, EC 1.1.1.100, 2.3.1.86). Catalysed by 3-oxoacyl-[acyl-carrier protein] reductase: An03g02840, An07g01830, An12g05100, An16g04520; fatty acid synthase subunit alpha, fungi type: An01g00060, An08g10930, An12g01980.
(11) (3R)-3-Hydroxyoctanoyl-[acyl-carrier protein] <=> trans-Oct-2-enoyl-[acp]. (3R)-3-Hydroxyoctanoyl-[acyl-carrier protein] <=> trans-Oct-2-enoyl-[acp] + H2O (R04537, EC 2.3.1.86). Catalysed by fatty acid synthase subunit beta, fungi type: An08g10860, An09g01740, An12g01990.
(12) trans-Oct-2-enoyl-[acp] <=> Octanoyl-[acp]. Octanoyl-[acp] + NADP+ <=> trans-Oct-2-enoyl-[acp] + NADPH + H+ (R04959, EC 2.3.1.86, 1.3.1.-). Catalysed by fatty acid synthase subunit beta, fungi type: An08g10860, An09g01740, An12g01990; mitochondrial enoyl-[acyl-carrier protein] reductase / trans-2-enoyl-CoA reductase: An01g00120.
(13) Octanoyl-[acp] + Malonyl-[acyl-carrier protein] <=> 3-Oxodecanoyl-[acp]. Octanoyl-[acp] + Malonyl-[acyl-carrier protein] <=> 3-Oxodecanoyl-[acp] + CO2 + Acyl-carrier protein (R04960, EC 2.3.1.179, 2.3.1.86). Catalysed by fatty acid synthase subunit alpha, fungi type: An01g00060, An08g10930, An12g01980; 3-oxoacyl-[acyl-carrier-protein] synthase II: An02g14220.
(14) 3-Oxodecanoyl-[acp] <=> (3R)-3-Hydroxydecanoyl-[acyl-carrier protein]. (3R)-3-Hydroxydecanoyl-[acyl-carrier protein] + NADP+ <=> 3-Oxodecanoyl-[acp] + NADPH (R04534, EC 1.1.1.100, 2.3.1.86). Catalysed by 3-oxoacyl-[acyl-carrier protein] reductase: An03g02840, An07g01830, An12g05100, An16g04520; fatty acid synthase subunit alpha, fungi type: An01g00060, An08g10930, An12g01980.
(15) (3R)-3-Hydroxydecanoyl-[acyl-carrier protein] <=> trans-Dec-2-enoyl-[acp]. (3R)-3-Hydroxydecanoyl-[acyl-carrier protein] <=> trans-Dec-2-enoyl-[acp] + H2O (R04535, EC 2.3.1.86). Catalysed by fatty acid synthase subunit beta, fungi type: An08g10860, An09g01740, An12g01990.
(16) trans-Dec-2-enoyl-[acp] <=> Decanoyl-[acp]. Decanoyl-[acp] + NADP+ <=> trans-Dec-2-enoyl-[acp] + NADPH + H+ (R04962, EC 2.3.1.86, 1.3.1.-). Catalysed by fatty acid synthase subunit beta, fungi type: An08g10860, An09g01740, An12g01990; mitochondrial enoyl-[acyl-carrier protein] reductase / trans-2-enoyl-CoA reductase: An01g00120.
(17) Decanoyl-[acp] + Malonyl-[acyl-carrier protein] <=> 3-Oxododecanoyl-[acp]. Decanoyl-[acp] + Malonyl-[acyl-carrier protein] <=> 3-Oxododecanoyl-[acp] + CO2 + Acyl-carrier protein (R04963, EC 2.3.1.179, 2.3.1.86). Catalysed by fatty acid synthase subunit alpha, fungi type: An01g00060, An08g10930, An12g01980; 3-oxoacyl-[acyl-carrier-protein] synthase II: An02g14220.
(18) 3-Oxododecanoyl-[acp] <=> (3R)-3-Hydroxydodecanoyl-[acyl-carrier protein]. (3R)-3-Hydroxydodecanoyl-[acyl-carrier protein] + NADP+ <=> 3-Oxododecanoyl-[acp] + NADPH + H+ (R04964, EC 1.1.1.100, 2.3.1.86). Catalysed by 3-oxoacyl-[acyl-carrier protein] reductase: An03g02840, An07g01830, An12g05100, An16g04520; fatty acid synthase subunit alpha, fungi type: An01g00060, An08g10930, An12g01980.
(19) (3R)-3-Hydroxydodecanoyl-[acyl-carrier protein] <=> trans-Dodec-2-enoyl-[acp]. (3R)-3-Hydroxydodecanoyl-[acyl-carrier protein] <=> trans-Dodec-2-enoyl-[acp] + H2O (R04965, EC 2.3.1.86). Catalysed by fatty acid synthase subunit beta, fungi type: An08g10860, An09g01740, An12g01990.
(20) trans-Dodec-2-enoyl-[acp] <=> Dodecanoyl-[acyl-carrier protein]. Dodecanoyl-[acyl-carrier protein] + NADP+ <=> trans-Dodec-2-enoyl-[acp] + NADPH + H+ (R04725, EC 2.3.1.86, 1.3.1.-). Catalysed by fatty acid synthase subunit beta, fungi type: An08g10860, An09g01740, An12g01990; mitochondrial enoyl-[acyl-carrier protein] reductase / trans-2-enoyl-CoA reductase: An01g00120.
(21) Dodecanoyl-[acyl-carrier protein] + Malonyl-[acyl-carrier protein] <=> 3-Oxotetradecanoyl-[acp]. Dodecanoyl-[acyl-carrier protein] + Malonyl-[acyl-carrier protein] <=> 3-Oxotetradecanoyl-[acp] + CO2 + Acyl-carrier protein (R04726, EC 2.3.1.179, 2.3.1.86). Catalysed by fatty acid synthase subunit alpha, fungi type: An01g00060, An08g10930, An12g01980; 3-oxoacyl-[acyl-carrier-protein] synthase II: An02g14220.
(22) 3-Oxotetradecanoyl-[acp] <=> (3R)-3-Hydroxytetradecanoyl-[acyl-carrier protein]. (3R)-3-Hydroxytetradecanoyl-[acyl-carrier protein] + NADP+ <=> 3-Oxotetradecanoyl-[acp] + NADPH + H+ (R04566, EC 1.1.1.100, 2.3.1.86). Catalysed by 3-oxoacyl-[acyl-carrier protein] reductase: An03g02840, An07g01830, An12g05100, An16g04520; fatty acid synthase subunit alpha, fungi type: An01g00060, An08g10930, An12g01980.
(23) (3R)-3-Hydroxytetradecanoyl-[acyl-carrier protein] <=> trans-Tetradec-2-enoyl-[acp]. (3R)-3-Hydroxytetradecanoyl-[acyl-carrier protein] <=> trans-Tetradec-2-enoyl-[acp] + H2O (R04568, EC 2.3.1.86). Catalysed by fatty acid synthase subunit beta, fungi type: An08g10860, An09g01740, An12g01990.
(24) trans-Tetradec-2-enoyl-[acp] <=> Tetradecanoyl-[acp]. Tetradecanoyl-[acp] + NADP+ <=> trans-Tetradec-2-enoyl-[acp] + NADPH + H+ (R04967, EC 2.3.1.86, 1.3.1.-). Catalysed by fatty acid synthase subunit beta, fungi type: An08g10860, An09g01740, An12g01990; mitochondrial enoyl-[acyl-carrier protein] reductase / trans-2-enoyl-CoA reductase: An01g00120.
(25) Tetradecanoyl-[acp] + Malonyl-[acyl-carrier protein] <=> 3-Oxohexadecanoyl-[acp]. Tetradecanoyl-[acp] + Malonyl-[acyl-carrier protein] <=> 3-Oxohexadecanoyl-[acp] + CO2 + Acyl-carrier protein (R04968, EC 2.3.1.179, 2.3.1.86). Catalysed by fatty acid synthase subunit alpha, fungi type: An01g00060, An08g10930, An12g01980; 3-oxoacyl-[acyl-carrier-protein] synthase II: An02g14220.
(26) 3-Oxohexadecanoyl-[acp] <=> (3R)-3-Hydroxypalmitoyl-[acyl-carrier protein]. (3R)-3-Hydroxypalmitoyl-[acyl-carrier protein] + NADP+ <=> 3-Oxohexadecanoyl-[acp] + NADPH + H+ (R04543, EC 1.1.1.100, 2.3.1.86). Catalysed by 3-oxoacyl-[acyl-carrier protein] reductase: An03g02840, An07g01830, An12g05100, An16g04520; fatty acid synthase subunit alpha, fungi type: An01g00060, An08g10930, An12g01980.
(27) (3R)-3-Hydroxypalmitoyl-[acyl-carrier protein] <=> trans-Hexadec-2-enoyl-[acp]. (3R)-3-Hydroxypalmitoyl-[acyl-carrier protein] <=> trans-Hexadec-2-enoyl-[acp] + H2O (R04544, EC 2.3.1.86). Catalysed by fatty acid synthase subunit beta, fungi type: An08g10860, An09g01740, An12g01990.
(28) trans-Hexadec-2-enoyl-[acp] <=> Hexadecanoyl-[acp]. Hexadecanoyl-[acp] + NADP+ <=> trans-Hexadec-2-enoyl-[acp] + NADPH + H+ (R04970, EC 2.3.1.86, 1.3.1.-). Catalysed by fatty acid synthase subunit beta, fungi type: An08g10860, An09g01740, An12g01990; mitochondrial enoyl-[acyl-carrier protein] reductase / trans-2-enoyl-CoA reductase: An01g00120.

beta-Oxidation (module M00087, complete in this genome)
(1) Palmitoyl-CoA <=> trans-Hexadec-2-enoyl-CoA. Palmitoyl-CoA + FAD <=> trans-Hexadec-2-enoyl-CoA + FADH2 (R01279, EC 1.3.3.6, 1.3.8.7). Catalysed by acyl-CoA oxidase: An05g01410; acyl-CoA dehydrogenase: An17g01150.
(2) trans-Hexadec-2-enoyl-CoA <=> (S)-3-Hydroxyhexadecanoyl-CoA. (S)-3-Hydroxyhexadecanoyl-CoA <=> trans-Hexadec-2-enoyl-CoA + H2O (R04738, EC 4.2.1.17). Catalysed by enoyl-CoA hydratase: An02g02820.
(3) (S)-3-Hydroxyhexadecanoyl-CoA <=> 3-Oxopalmitoyl-CoA. (S)-3-Hydroxyhexadecanoyl-CoA + NAD+ <=> 3-Oxopalmitoyl-CoA + NADH + H+ (R04737, EC 1.1.1.35). Catalysed by 3-hydroxyacyl-CoA dehydrogenase: An12g03260, An19g00140.
(4) 3-Oxopalmitoyl-CoA <=> Tetradecanoyl-CoA + Acetyl-CoA. Tetradecanoyl-CoA + Acetyl-CoA <=> CoA + 3-Oxopalmitoyl-CoA (R03991, EC 2.3.1.16). Catalysed by acetyl-CoA acyltransferase 1: An02g03320, An04g05720, An08g05400, An13g00590.
(5) Tetradecanoyl-CoA <=> trans-Tetradec-2-enoyl-CoA. Tetradecanoyl-CoA + FAD <=> trans-Tetradec-2-enoyl-CoA + FADH2 (R03990, EC 1.3.3.6, 1.3.8.7). Catalysed by acyl-CoA oxidase: An05g01410; acyl-CoA dehydrogenase: An17g01150.
(6) trans-Tetradec-2-enoyl-CoA <=> (S)-3-Hydroxytetradecanoyl-CoA. (S)-3-Hydroxytetradecanoyl-CoA <=> trans-Tetradec-2-enoyl-CoA + H2O (R04740, EC 4.2.1.17). Catalysed by enoyl-CoA hydratase: An02g02820.
(7) (S)-3-Hydroxytetradecanoyl-CoA <=> 3-Oxotetradecanoyl-CoA. (S)-3-Hydroxytetradecanoyl-CoA + NAD+ <=> 3-Oxotetradecanoyl-CoA + NADH (R04739, EC 1.1.1.35). Catalysed by 3-hydroxyacyl-CoA dehydrogenase: An12g03260, An19g00140.
(8) 3-Oxotetradecanoyl-CoA <=> Lauroyl-CoA + Acetyl-CoA. Lauroyl-CoA + Acetyl-CoA <=> CoA + 3-Oxotetradecanoyl-CoA (R03858, EC 2.3.1.16). Catalysed by acetyl-CoA acyltransferase 1: An02g03320, An04g05720, An08g05400, An13g00590.
(9) Lauroyl-CoA <=> 2-trans-Dodecenoyl-CoA. Lauroyl-CoA + FAD <=> 2-trans-Dodecenoyl-CoA + FADH2 (R03857, EC 1.3.3.6, 1.3.8.7). Catalysed by acyl-CoA oxidase: An05g01410; acyl-CoA dehydrogenase: An17g01150.
(10) 2-trans-Dodecenoyl-CoA <=> (S)-3-Hydroxydodecanoyl-CoA. (S)-3-Hydroxydodecanoyl-CoA <=> 2-trans-Dodecenoyl-CoA + H2O (R04170, EC 4.2.1.17). Catalysed by enoyl-CoA hydratase: An02g02820.
(11) (S)-3-Hydroxydodecanoyl-CoA <=> 3-Oxododecanoyl-CoA. (S)-3-Hydroxydodecanoyl-CoA + NAD+ <=> 3-Oxododecanoyl-CoA + NADH + H+ (R04741, EC 1.1.1.35). Catalysed by 3-hydroxyacyl-CoA dehydrogenase: An12g03260, An19g00140.
(12) 3-Oxododecanoyl-CoA <=> Decanoyl-CoA + Acetyl-CoA. Decanoyl-CoA + Acetyl-CoA <=> CoA + 3-Oxododecanoyl-CoA (R04742, EC 2.3.1.16). Catalysed by acetyl-CoA acyltransferase 1: An02g03320, An04g05720, An08g05400, An13g00590.
(13) Decanoyl-CoA <=> trans-Dec-2-enoyl-CoA. Decanoyl-CoA + FAD <=> trans-Dec-2-enoyl-CoA + FADH2 (R04754, EC 1.3.3.6, 1.3.8.7). Catalysed by acyl-CoA oxidase: An05g01410; acyl-CoA dehydrogenase: An17g01150.
(14) trans-Dec-2-enoyl-CoA <=> (S)-Hydroxydecanoyl-CoA. (S)-Hydroxydecanoyl-CoA <=> trans-Dec-2-enoyl-CoA + H2O (R04744, EC 4.2.1.17). Catalysed by enoyl-CoA hydratase: An02g02820.
(15) (S)-Hydroxydecanoyl-CoA <=> 3-Oxodecanoyl-CoA. (S)-Hydroxydecanoyl-CoA + NAD+ <=> 3-Oxodecanoyl-CoA + NADH + H+ (R04743, EC 1.1.1.35). Catalysed by 3-hydroxyacyl-CoA dehydrogenase: An12g03260, An19g00140.
(16) 3-Oxodecanoyl-CoA <=> Octanoyl-CoA + Acetyl-CoA. Octanoyl-CoA + Acetyl-CoA <=> CoA + 3-Oxodecanoyl-CoA (R03778, EC 2.3.1.16). Catalysed by acetyl-CoA acyltransferase 1: An02g03320, An04g05720, An08g05400, An13g00590.
(17) Octanoyl-CoA <=> trans-Oct-2-enoyl-CoA. Octanoyl-CoA + FAD <=> trans-Oct-2-enoyl-CoA + FADH2 (R03777, EC 1.3.3.6, 1.3.8.7). Catalysed by acyl-CoA oxidase: An05g01410; acyl-CoA dehydrogenase: An17g01150.
(18) trans-Oct-2-enoyl-CoA <=> (S)-3-Hydroxyoctanoyl-CoA. (S)-3-Hydroxyoctanoyl-CoA <=> trans-Oct-2-enoyl-CoA + H2O (R04746, EC 4.2.1.17). Catalysed by enoyl-CoA hydratase: An02g02820.
(19) (S)-3-Hydroxyoctanoyl-CoA <=> 3-Oxooctanoyl-CoA. (S)-3-Hydroxyoctanoyl-CoA + NAD+ <=> 3-Oxooctanoyl-CoA + NADH + H+ (R04745, EC 1.1.1.35). Catalysed by 3-hydroxyacyl-CoA dehydrogenase: An12g03260, An19g00140.
(20) 3-Oxooctanoyl-CoA <=> Hexanoyl-CoA + Acetyl-CoA. Hexanoyl-CoA + Acetyl-CoA <=> CoA + 3-Oxooctanoyl-CoA (R04747, EC 2.3.1.16). Catalysed by acetyl-CoA acyltransferase 1: An02g03320, An04g05720, An08g05400, An13g00590.
(21) Hexanoyl-CoA <=> trans-Hex-2-enoyl-CoA. Hexanoyl-CoA + FAD <=> trans-Hex-2-enoyl-CoA + FADH2 (R04751, EC 1.3.3.6, 1.3.8.7). Catalysed by acyl-CoA oxidase: An05g01410; acyl-CoA dehydrogenase: An17g01150.
(22) trans-Hex-2-enoyl-CoA <=> (S)-Hydroxyhexanoyl-CoA. (S)-Hydroxyhexanoyl-CoA <=> trans-Hex-2-enoyl-CoA + H2O (R04749, EC 4.2.1.17). Catalysed by enoyl-CoA hydratase: An02g02820.
(23) (S)-Hydroxyhexanoyl-CoA <=> 3-Oxohexanoyl-CoA. (S)-Hydroxyhexanoyl-CoA + NAD+ <=> 3-Oxohexanoyl-CoA + NADH + H+ (R04748, EC 1.1.1.35). Catalysed by 3-hydroxyacyl-CoA dehydrogenase: An12g03260, An19g00140.
(24) 3-Oxohexanoyl-CoA <=> Butanoyl-CoA + Acetyl-CoA. Acetyl-CoA + Butanoyl-CoA <=> CoA + 3-Oxohexanoyl-CoA (R01177, EC 2.3.1.16, 2.3.1.9). Catalysed by acetyl-CoA C-acetyltransferase: An13g01920, An16g09190; acetyl-CoA acyltransferase 1: An02g03320, An04g05720, An08g05400, An13g00590.
(25) Butanoyl-CoA <=> Crotonoyl-CoA. Butanoyl-CoA + FAD <=> FADH2 + Crotonoyl-CoA (R01175, EC 1.3.3.6, 1.3.8.7). Catalysed by acyl-CoA oxidase: An05g01410; acyl-CoA dehydrogenase: An17g01150.
(26) Crotonoyl-CoA <=> (S)-3-Hydroxybutanoyl-CoA. (S)-3-Hydroxybutanoyl-CoA <=> Crotonoyl-CoA + H2O (R03026, EC 4.2.1.17). Catalysed by enoyl-CoA hydratase: An02g02820.
(27) (S)-3-Hydroxybutanoyl-CoA <=> Acetoacetyl-CoA. (S)-3-Hydroxybutanoyl-CoA + NAD+ <=> Acetoacetyl-CoA + NADH + H+ (R01975, EC 1.1.1.35). Catalysed by 3-hydroxyacyl-CoA dehydrogenase: An12g03260, An19g00140.
(28) Acetoacetyl-CoA <=> Acetyl-CoA. 2 Acetyl-CoA <=> CoA + Acetoacetyl-CoA (R00238, EC 2.3.1.16, 2.3.1.9). Catalysed by acetyl-CoA C-acetyltransferase: An13g01920, An16g09190; acetyl-CoA acyltransferase 1: An02g03320, An04g05720, An08g05400, An13g00590.

Ergocalciferol biosynthesis, FPP => ergosterol/ergocalciferol (module M00102, complete in this genome)
(1) trans,trans-Farnesyl diphosphate <=> Presqualene diphosphate. 2 trans,trans-Farnesyl diphosphate <=> Diphosphate + Presqualene diphosphate (R00702, EC 2.5.1.21). Catalysed by farnesyl-diphosphate farnesyltransferase: An02g11000, An12g01890.
(2) Presqualene diphosphate <=> Squalene. Presqualene diphosphate + NADPH + H+ <=> Diphosphate + Squalene + NADP+ (R02872, EC 2.5.1.21). Catalysed by farnesyl-diphosphate farnesyltransferase: An02g11000, An12g01890.
(3) Squalene <=> (S)-2,3-Epoxysqualene. Squalene + Oxygen + [Reduced NADPH---hemoprotein reductase] <=> (S)-2,3-Epoxysqualene + [Oxidized NADPH---hemoprotein reductase] + H2O (R02874, EC 1.14.14.17). Catalysed by squalene monooxygenase: An03g03770.
(4) (S)-2,3-Epoxysqualene <=> Lanosterol (R03199, EC 5.4.99.7). Catalysed by lanosterol synthase: An09g01330, An09g06490.
(5) Lanosterol <=> 4,4-Dimethyl-5alpha-cholesta-8,14,24-trien-3beta-ol. Lanosterol + 3 [Reduced NADPH---hemoprotein reductase] + 3 Oxygen <=> 4,4-Dimethyl-5alpha-cholesta-8,14,24-trien-3beta-ol + Formate + 3 [Oxidized NADPH---hemoprotein reductase] + 4 H2O (R05640, EC 1.14.14.154). Catalysed by sterol 14alpha-demethylase: An11g02230, An13g00090.
(6) 4,4-Dimethyl-5alpha-cholesta-8,14,24-trien-3beta-ol <=> 14-Demethyllanosterol. 14-Demethyllanosterol + NADP+ <=> 4,4-Dimethyl-5alpha-cholesta-8,14,24-trien-3beta-ol + NADPH + H+ (R05639, EC 1.3.1.70). Catalysed by Delta14-sterol reductase: An01g07000, An18g03480.
(7) 14-Demethyllanosterol <=> 4alpha-Methylzymosterol-4-carboxylate. 14-Demethyllanosterol + 6 Ferrocytochrome b5 + 3 Oxygen + 6 H+ <=> 4alpha-Methylzymosterol-4-carboxylate + 6 Ferricytochrome b5 + 4 H2O (R07509, EC 1.14.18.9). Catalysed by methylsterol monooxygenase: An03g06410.
(8) 4alpha-Methylzymosterol-4-carboxylate <=> 3-Keto-4-methylzymosterol. 4alpha-Methylzymosterol-4-carboxylate + NADP+ <=> 3-Keto-4-methylzymosterol + NADPH + H+ + CO2 (R07494, EC 1.1.1.170). Catalysed by sterol-4alpha-carboxylate 3-dehydrogenase (decarboxylating): An15g03090.
(9) 3-Keto-4-methylzymosterol <=> 4alpha-Methylzymosterol. 3-Keto-4-methylzymosterol + NADPH + H+ <=> 4alpha-Methylzymosterol + NADP+ (R07495, EC 1.1.1.270). Catalysed by 3-keto steroid reductase: An04g05000.
(10) 4alpha-Methylzymosterol <=> 4alpha-Carboxy-5alpha-cholesta-8,24-dien-3beta-ol. 4alpha-Methylzymosterol + 6 Ferrocytochrome b5 + 3 Oxygen + 6 H+ <=> 4alpha-Carboxy-5alpha-cholesta-8,24-dien-3beta-ol + 6 Ferricytochrome b5 + 4 H2O (R12403, EC 1.14.18.9). Catalysed by methylsterol monooxygenase: An03g06410.
(11) 4alpha-Carboxy-5alpha-cholesta-8,24-dien-3beta-ol <=> Zymosterone. 4alpha-Carboxy-5alpha-cholesta-8,24-dien-3beta-ol + NADP+ <=> Zymosterone + NADPH + H+ + CO2 (R12404, EC 1.1.1.170). Catalysed by sterol-4alpha-carboxylate 3-dehydrogenase (decarboxylating): An15g03090.
(12) Zymosterone <=> Zymosterol. Zymosterone + NADPH + H+ <=> Zymosterol + NADP+ (R12405, EC 1.1.1.270). Catalysed by 3-keto steroid reductase: An04g05000.
(13) Zymosterol <=> Fecosterol. S-Adenosyl-L-methionine + Zymosterol <=> S-Adenosyl-L-homocysteine + Fecosterol (R04427, EC 2.1.1.41). Catalysed by sterol 24-C-methyltransferase: An04g04210, An14g01590, An16g00300.
(14) Fecosterol <=> Episterol (R07497). Catalysed by C-8 sterol isomerase: An01g03350.
(15) Episterol <=> 5-Dehydroepisterol. Episterol + 2 Ferrocytochrome b5 + Oxygen + 2 H+ <=> 5-Dehydroepisterol + 2 Ferricytochrome b5 + 2 H2O (R07491, EC 1.14.19.20). Catalysed by Delta7-sterol 5-desaturase: An15g00150, An16g02930.
(16) 5-Dehydroepisterol <=> Ergosta-5,7,22,24(28)-tetraen-3beta-ol. 5-Dehydroepisterol + NADPH + H+ + Oxygen <=> Ergosta-5,7,22,24(28)-tetraen-3beta-ol + NADP+ + 2 H2O (R07506, EC 1.14.19.41). Catalysed by sterol 22-desaturase: An01g02810, An11g03230.
(17) Ergosta-5,7,22,24(28)-tetraen-3beta-ol <=> Ergosterol. Ergosterol + NADP+ <=> Ergosta-5,7,22,24(28)-tetraen-3beta-ol + NADPH + H+ (R05641, EC 1.3.1.71). Catalysed by Delta24(24(1))-sterol reductase: An07g09690, An14g05780.
(18) Ergosterol <=> Vitamin D2. Ergosterol + hn <=> Vitamin D2 (R03677). Non-enzymatic.

Pentose phosphate pathway (Pentose phosphate cycle) (module M00004, complete in this genome)
(1) beta-D-Glucose 6-phosphate <=> D-Glucono-1,5-lactone 6-phosphate. beta-D-Glucose 6-phosphate + NADP+ <=> D-Glucono-1,5-lactone 6-phosphate + NADPH + H+ (R02736, EC 1.1.1.363, 1.1.1.49). Catalysed by glucose-6-phosphate 1-dehydrogenase: gsdA (An02g12140). Alternatively: beta-D-Glucose 6-phosphate + NAD+ <=> D-Glucono-1,5-lactone 6-phosphate + NADH + H+ (R10907, EC 1.1.1.363). Catalysed by glucose-6-phosphate 1-dehydrogenase: gsdA.
(2) D-Glucono-1,5-lactone 6-phosphate <=> 6-Phospho-D-gluconate. D-Glucono-1,5-lactone 6-phosphate + H2O <=> 6-Phospho-D-gluconate (R02035, EC 3.1.1.31). Catalysed by 6-phosphogluconolactonase: An01g05150.
(3) 6-Phospho-D-gluconate <=> D-Ribulose 5-phosphate. 6-Phospho-D-gluconate + NADP+ <=> D-Ribulose 5-phosphate + CO2 + NADPH + H+ (R01528, EC 1.1.1.44). Catalysed by 6-phosphogluconate dehydrogenase: An11g02040, An11g06120. Alternatively: 6-Phospho-D-gluconate + NAD+ <=> D-Ribulose 5-phosphate + CO2 + NADH + H+ (R10221, EC 1.1.1.343). Catalysed by 6-phosphogluconate dehydrogenase: An11g02040, An11g06120.
(4) D-Ribulose 5-phosphate <=> D-Xylulose 5-phosphate (R01529, EC 5.1.3.1). Catalysed by ribulose-phosphate 3-epimerase: An09g03450.
(5) From the product of step 3: D-Ribulose 5-phosphate <=> D-Ribose 5-phosphate. D-Ribose 5-phosphate <=> D-Ribulose 5-phosphate (R01056, EC 5.3.1.6). Catalysed by ribose 5-phosphate isomerase A: An11g00470; ribose 5-phosphate isomerase B: An02g02930.
(6) D-Ribose 5-phosphate + D-Xylulose 5-phosphate <=> Sedoheptulose 7-phosphate + D-Glyceraldehyde 3-phosphate. Sedoheptulose 7-phosphate + D-Glyceraldehyde 3-phosphate <=> D-Ribose 5-phosphate + D-Xylulose 5-phosphate (R01641, EC 2.2.1.1). Catalysed by transketolase: An08g06570.
(7) Sedoheptulose 7-phosphate + D-Glyceraldehyde 3-phosphate <=> D-Erythrose 4-phosphate + D-Fructose 6-phosphate (R08575, EC 2.2.1.2). Catalysed by transaldolase: An07g03850.
(8) D-Erythrose 4-phosphate + D-Xylulose 5-phosphate <=> D-Fructose 6-phosphate + D-Glyceraldehyde 3-phosphate. D-Fructose 6-phosphate + D-Glyceraldehyde 3-phosphate <=> D-Erythrose 4-phosphate + D-Xylulose 5-phosphate (R01067, EC 2.2.1.1). Catalysed by transketolase: An08g06570.
(9) D-Fructose 6-phosphate <=> alpha-D-Glucose 6-phosphate. alpha-D-Glucose 6-phosphate <=> D-Fructose 6-phosphate (R13199, EC 5.3.1.9). Catalysed by glucose-6-phosphate isomerase: An16g05420.
(10) alpha-D-Glucose 6-phosphate <=> beta-D-Glucose 6-phosphate (R02739, EC 5.1.3.15, 5.3.1.9). Catalysed by glucose-6-phosphate 1-epimerase: An04g03750; glucose-6-phosphate isomerase: An16g05420.

Lysine biosynthesis, AAA pathway, 2-oxoglutarate => 2-aminoadipate => lysine (module M00030, complete in this genome)
(1) 2-Oxoglutarate + Acetyl-CoA <=> (R)-2-Hydroxybutane-1,2,4-tricarboxylate. Acetyl-CoA + H2O + 2-Oxoglutarate <=> (R)-2-Hydroxybutane-1,2,4-tricarboxylate + CoA (R00271, EC 2.3.3.14). Catalysed by homocitrate synthase: An04g06210.
(2) (R)-2-Hydroxybutane-1,2,4-tricarboxylate <=> (Z)-But-1-ene-1,2,4-tricarboxylate. (R)-2-Hydroxybutane-1,2,4-tricarboxylate <=> (Z)-But-1-ene-1,2,4-tricarboxylate + H2O (R03444, EC 4.2.1.-). Catalysed by homoaconitase: An09g03870.
(3) (Z)-But-1-ene-1,2,4-tricarboxylate <=> Homoisocitrate. Homoisocitrate <=> (Z)-But-1-ene-1,2,4-tricarboxylate + H2O (R04371, EC 4.2.1.36). Catalysed by homoaconitate hydratase: An15g00350.
(4) Homoisocitrate <=> 2-Oxoadipate. Homoisocitrate + NAD+ <=> 2-Oxoadipate + CO2 + NADH + H+ (R01934, EC 1.1.1.87). Catalysed by homoisocitrate dehydrogenase: An15g02490.
(5) 2-Oxoadipate <=> L-2-Aminoadipate. L-2-Aminoadipate + 2-Oxoglutarate <=> 2-Oxoadipate + L-Glutamate (R01939, EC 2.6.1.39). Catalysed by aromatic amino acid aminotransferase I / 2-aminoadipate transaminase: An02g00030, An02g05540.
(6) L-2-Aminoadipate <=> L-2-Aminoadipate adenylate. L-2-Aminoadipate + ATP <=> L-2-Aminoadipate adenylate + Diphosphate (R03098, EC 1.2.1.95). Catalysed by L-2-aminoadipate reductase: An04g05420.
(7) L-2-Aminoadipate adenylate <=> alpha-Aminoadipoyl-S-acyl enzyme. L-2-Aminoadipate adenylate + Holo-Lys2 <=> alpha-Aminoadipoyl-S-acyl enzyme + AMP (R04863, EC 1.2.1.95). Catalysed by L-2-aminoadipate reductase: An04g05420.
(8) alpha-Aminoadipoyl-S-acyl enzyme <=> L-2-Aminoadipate 6-semialdehyde. alpha-Aminoadipoyl-S-acyl enzyme + NADPH + H+ <=> L-2-Aminoadipate 6-semialdehyde + Holo-Lys2 + NADP+ (R04390, EC 1.2.1.95). Catalysed by L-2-aminoadipate reductase: An04g05420.
(9) L-2-Aminoadipate 6-semialdehyde <=> N6-(L-1,3-Dicarboxypropyl)-L-lysine. N6-(L-1,3-Dicarboxypropyl)-L-lysine + NADP+ + H2O <=> L-Glutamate + L-2-Aminoadipate 6-semialdehyde + NADPH + H+ (R02315, EC 1.5.1.10). Catalysed by saccharopine dehydrogenase (NADP+, L-glutamate forming): An01g13590, An04g05260.
(10) N6-(L-1,3-Dicarboxypropyl)-L-lysine <=> L-Lysine. N6-(L-1,3-Dicarboxypropyl)-L-lysine + NAD+ + H2O <=> L-Lysine + 2-Oxoglutarate + NADH + H+ (R00715, EC 1.5.1.7). Catalysed by saccharopine dehydrogenase (NAD+, L-lysine forming): An02g07500.

Glycolysis (Embden-Meyerhof pathway), glucose => pyruvate (module M00001, complete in this genome)
(1) alpha-D-Glucose <=> alpha-D-Glucose 6-phosphate. ATP + alpha-D-Glucose <=> ADP + alpha-D-Glucose 6-phosphate (R01786, EC 2.7.1.1). Catalysed by hexokinase: hxk (An02g14380), An06g00380, GlkA (An12g08610), An13g00510.
(2) alpha-D-Glucose 6-phosphate <=> D-Fructose 6-phosphate. Reaction R13199 (An16g05420), as in step 9 of module M00004.
(3) D-Fructose 6-phosphate <=> D-Fructose 1,6-bisphosphate. ATP + D-Fructose 6-phosphate <=> ADP + D-Fructose 1,6-bisphosphate (R00756, EC 2.7.1.11). Catalysed by 6-phosphofructokinase 1: pfkA (An18g01670).
(4) D-Fructose 1,6-bisphosphate <=> Glycerone phosphate + D-Glyceraldehyde 3-phosphate (R01068, EC 4.1.2.13). Catalysed by fructose-bisphosphate aldolase, class II: An02g07470, An05g02040, An14g04410, An16g00110.
(5) Glycerone phosphate <=> D-Glyceraldehyde 3-phosphate. D-Glyceraldehyde 3-phosphate <=> Glycerone phosphate (R01015, EC 5.3.1.1). Catalysed by triosephosphate isomerase (TIM): An02g02920, tpiA (An14g04920).
(6) D-Glyceraldehyde 3-phosphate <=> 3-Phospho-D-glyceroyl phosphate. D-Glyceraldehyde 3-phosphate + Orthophosphate + NAD+ <=> 3-Phospho-D-glyceroyl phosphate + NADH + H+ (R01061, EC 1.2.1.12). Catalysed by glyceraldehyde 3-phosphate dehydrogenase (phosphorylating): gpdA (An16g01830).
(7) 3-Phospho-D-glyceroyl phosphate <=> 3-Phospho-D-glycerate. ATP + 3-Phospho-D-glycerate <=> ADP + 3-Phospho-D-glyceroyl phosphate (R01512, EC 2.7.2.3). Catalysed by phosphoglycerate kinase: An08g02260.
(8) 3-Phospho-D-glycerate <=> 2-Phospho-D-glycerate. 2-Phospho-D-glycerate <=> 3-Phospho-D-glycerate (R01518, EC 5.4.2.12). Catalysed by 2,3-bisphosphoglycerate-independent phosphoglycerate mutase: An16g02990.
(9) 2-Phospho-D-glycerate <=> Phosphoenolpyruvate. 2-Phospho-D-glycerate <=> Phosphoenolpyruvate + H2O (R00658, EC 4.2.1.11). Catalysed by enolase 1/2/3: An18g06250.
(10) Phosphoenolpyruvate <=> Pyruvate. ATP + Pyruvate <=> ADP + Phosphoenolpyruvate (R00200, EC 2.7.1.40). Catalysed by pyruvate kinase: pkiA (An07g08990).

Deoxyribonucleotide biosynthesis, ADP/GDP/CDP/UDP => dATP/dGTP/dCTP/dUTP (module M00053, complete in this genome)
(1) ADP <=> dADP. dADP + Thioredoxin disulfide + H2O <=> Thioredoxin + ADP (R02017, EC 1.17.4.1). Catalysed by ribonucleoside-diphosphate reductase subunit M1: An04g01080; ribonucleoside-diphosphate reductase subunit M2: An14g06870.
(2) dADP <=> dATP. ATP + dADP <=> ADP + dATP (R01137, EC 2.7.4.6). Catalysed by nucleoside-diphosphate kinase: An09g05870.
(3) New starting compound: GDP <=> dGDP. dGDP + Thioredoxin disulfide + H2O <=> GDP + Thioredoxin (R02019, EC 1.17.4.1). Catalysed by ribonucleoside-diphosphate reductase subunit M1: An04g01080; ribonucleoside-diphosphate reductase subunit M2: An14g06870.
(4) dGDP <=> dGTP. ATP + dGDP <=> ADP + dGTP (R01857, EC 2.7.4.6). Catalysed by nucleoside-diphosphate kinase: An09g05870.
(5) New starting compound: CDP <=> dCDP. dCDP + Thioredoxin disulfide + H2O <=> Thioredoxin + CDP (R02024, EC 1.17.4.1). Catalysed by ribonucleoside-diphosphate reductase subunit M1: An04g01080; ribonucleoside-diphosphate reductase subunit M2: An14g06870.
(6) dCDP <=> dCTP. ATP + dCDP <=> ADP + dCTP (R02326, EC 2.7.4.6). Catalysed by nucleoside-diphosphate kinase: An09g05870.
(7) New starting compound: UDP <=> dUDP. dUDP + Thioredoxin disulfide + H2O <=> Thioredoxin + UDP (R02018, EC 1.17.4.1). Catalysed by ribonucleoside-diphosphate reductase subunit M1: An04g01080; ribonucleoside-diphosphate reductase subunit M2: An14g06870.
(8) dUDP <=> dUTP. ATP + dUDP <=> ADP + dUTP (R02331, EC 2.7.4.6). Catalysed by nucleoside-diphosphate kinase: An09g05870.

Leucine degradation, leucine => acetoacetate + acetyl-CoA (module M00036, complete in this genome)
(1) L-Leucine <=> 4-Methyl-2-oxopentanoate. L-Leucine + 2-Oxoglutarate <=> 4-Methyl-2-oxopentanoate + L-Glutamate (R01090, EC 2.6.1.42). Catalysed by branched-chain amino acid aminotransferase: An04g00430, An05g01100, An12g02890.
(2) 4-Methyl-2-oxopentanoate + Enzyme N6-(lipoyl)lysine => [Dihydrolipoyllysine-residue (2-methylpropanoyl)transferase] S-(3-methylbutanoyl)dihydrolipoyllysine. 4-Methyl-2-oxopentanoate + Thiamin diphosphate <=> 3-Methyl-1-hydroxybutyl-ThPP + CO2 (R07601, EC 1.2.4.4). Catalysed by 2-oxoisovalerate dehydrogenase E1 component subunit beta: An13g03150. Then: 3-Methyl-1-hydroxybutyl-ThPP + Enzyme N6-(lipoyl)lysine <=> [Dihydrolipoyllysine-residue (2-methylpropanoyl)transferase] S-(3-methylbutanoyl)dihydrolipoyllysine + Thiamin diphosphate (R07602, EC 1.2.4.4). Catalysed by 2-oxoisovalerate dehydrogenase E1 component subunit beta: An13g03150.
(3) [Dihydrolipoyllysine-residue (2-methylpropanoyl)transferase] S-(3-methylbutanoyl)dihydrolipoyllysine <=> 3-Methylbutanoyl-CoA + Enzyme N6-(dihydrolipoyl)lysine. 3-Methylbutanoyl-CoA + Enzyme N6-(dihydrolipoyl)lysine <=> CoA + [Dihydrolipoyllysine-residue (2-methylpropanoyl)transferase] S-(3-methylbutanoyl)dihydrolipoyllysine (R04097, EC 2.3.1.168). Catalysed by 2-oxoisovalerate dehydrogenase E2 component (dihydrolipoyl transacylase): An09g02710.
(4) Enzyme N6-(dihydrolipoyl)lysine <=> Enzyme N6-(lipoyl)lysine. Enzyme N6-(dihydrolipoyl)lysine + NAD+ <=> Enzyme N6-(lipoyl)lysine + NADH + H+ (R07618, EC 1.8.1.4). Catalysed by dihydrolipoyl dehydrogenase: An07g06840.
